Pathway: Galactose metabolism - Paenibacillus sp. E222
KEGG pathway pezz00052
Organism: Paenibacillus sp. E222 (Prokaryotes > Bacteria > Bacilli > Paenibacillus)
The steps and any description are KEGG's general ones. This genome's genes are matched to them by orthology.
Class: Metabolism > Carbohydrate metabolism

Galactose degradation, Leloir pathway, galactose => alpha-D-glucose-1P (module M00632, complete in this genome):
Step 1: D-Galactose <=> alpha-D-Galactose (R10619, EC 5.1.3.3). Catalysed by aldose 1-epimerase: HW560_10875, HW560_22800, HW560_23790.
Step 2: alpha-D-Galactose => alpha-D-Galactose 1-phosphate. ATP + alpha-D-Galactose <=> ADP + alpha-D-Galactose 1-phosphate (R01092, EC 2.7.1.6). Catalysed by galactokinase: HW560_00180, HW560_12690.
Step 3: alpha-D-Galactose 1-phosphate + UDP-glucose <=> UDP-alpha-D-galactose + D-Glucose 1-phosphate. UDP-glucose + alpha-D-Galactose 1-phosphate <=> D-Glucose 1-phosphate + UDP-alpha-D-galactose (R00955, EC 2.7.7.12). Catalysed by UDPglucose--hexose-1-phosphate uridylyltransferase: HW560_12700.
Step 4: UDP-alpha-D-galactose <=> UDP-glucose. UDP-glucose <=> UDP-alpha-D-galactose (R00291, EC 5.1.3.2). Catalysed by UDP-glucose 4-epimerase: galE (HW560_12695).

Further reactions:
* D-Tagatose 6-phosphate <=> D-Tagatose 1,6-bisphosphate. D-Tagatose 6-phosphate + ATP <=> D-Tagatose 1,6-bisphosphate + ADP (R03236, EC 2.7.1.11). Catalysed by 6-phosphofructokinase 1: pfkA (HW560_28030).
* D-Tagatose 1,6-bisphosphate <=> Glycerone phosphate + D-Glyceraldehyde 3-phosphate (R01069, EC 4.1.2.40). Catalysed by tagatose 1,6-diphosphate aldolase GatY/KbaY: fba (HW560_23310).
* D-Tagatose 6-phosphate <=> D-Tagatose 1,6-bisphosphate. CTP + D-Tagatose 6-phosphate <=> CDP + D-Tagatose 1,6-bisphosphate (R03237, EC 2.7.1.11). Catalysed by 6-phosphofructokinase 1: pfkA.
* D-Tagatose 6-phosphate <=> D-Tagatose 1,6-bisphosphate. UTP + D-Tagatose 6-phosphate <=> UDP + D-Tagatose 1,6-bisphosphate (R03238, EC 2.7.1.11). Catalysed by 6-phosphofructokinase 1: pfkA.
* D-Tagatose 6-phosphate <=> D-Tagatose 1,6-bisphosphate. ITP + D-Tagatose 6-phosphate <=> IDP + D-Tagatose 1,6-bisphosphate (R03239, EC 2.7.1.11). Catalysed by 6-phosphofructokinase 1: pfkA.
* D-Galactose <=> D-Tagatose (R13545, EC 5.3.1.4). Catalysed by L-arabinose isomerase: araA (HW560_05925).
* Lactose => alpha-D-Glucose + D-Galactose. Lactose + H2O <=> alpha-D-Glucose + D-Galactose (R01678, EC 3.2.1.23). Catalysed by beta-galactosidase: HW560_00390, HW560_21100, HW560_22045, HW560_22195, HW560_27245.
* alpha-D-Glucose <=> alpha-D-Glucose 6-phosphate. ATP + alpha-D-Glucose <=> ADP + alpha-D-Glucose 6-phosphate (R01786, EC 2.7.1.2). Catalysed by glucokinase: HW560_04535, HW560_14415.
* Galactan => D-Galactose. Galactan + H2O <=> D-Galactose + Galactan (R01105, EC 3.2.1.23). Catalysed by beta-galactosidase: HW560_00390, HW560_21100, HW560_22045, HW560_22195, HW560_27245; beta-galactosidase: HW560_08185, HW560_25810, HW560_27300, HW560_27525.
* alpha-D-Galactosyl-(1->3)-1D-myo-inositol <=> D-Galactose + myo-Inositol. alpha-D-Galactosyl-(1->3)-1D-myo-inositol + H2O <=> myo-Inositol + D-Galactose (R01194, EC 3.2.1.22). Catalysed by alpha-galactosidase: HW560_04125, melA (HW560_23280); alpha-galactosidase: HW560_01145, HW560_27765, HW560_27785, HW560_31540.
* Raffinose => Sucrose. Raffinose + H2O <=> D-Galactose + Sucrose (R01103, EC 3.2.1.22). Catalysed by alpha-galactosidase: HW560_04125, melA; alpha-galactosidase: HW560_01145, HW560_27765, HW560_27785, HW560_31540.
* Sucrose => D-Glucose + D-Fructose. Sucrose + H2O <=> D-Fructose + D-Glucose (R00801, EC 3.2.1.10, 3.2.1.26). Catalysed by oligo-1,6-glucosidase: HW560_10195, HW560_25385; beta-fructofuranosidase: HW560_09925, HW560_21525, HW560_21545, HW560_24740.
* Raffinose => Melibiose. Raffinose + H2O <=> Melibiose + D-Fructose (R02410, EC 3.2.1.26). Catalysed by beta-fructofuranosidase: HW560_09925, HW560_21525, HW560_21545, HW560_24740.
* Melibiose => D-Galactose + D-Glucose. Melibiose + H2O <=> D-Galactose + D-Glucose (R01101, EC 3.2.1.22). Catalysed by alpha-galactosidase: HW560_04125, melA; alpha-galactosidase: HW560_01145, HW560_27765, HW560_27785, HW560_31540.
* Stachyose => D-Galactose + Raffinose. Stachyose + H2O <=> Raffinose + D-Galactose (R03634, EC 3.2.1.22). Catalysed by alpha-galactosidase: HW560_04125, melA; alpha-galactosidase: HW560_01145, HW560_27765, HW560_27785, HW560_31540.
* Stachyose => D-Gal alpha 1->6D-Gal alpha 1->6D-Glucose. Stachyose + H2O <=> D-Gal alpha 1->6D-Gal alpha 1->6D-Glucose + D-Fructose (R03635, EC 3.2.1.26). Catalysed by beta-fructofuranosidase: HW560_09925, HW560_21525, HW560_21545, HW560_24740.
* D-Gal alpha 1->6D-Gal alpha 1->6D-Glucose => Melibiose + D-Galactose. D-Gal alpha 1->6D-Gal alpha 1->6D-Glucose + H2O <=> D-Galactose + Melibiose (R05549, EC 3.2.1.22). Catalysed by alpha-galactosidase: HW560_04125, melA; alpha-galactosidase: HW560_01145, HW560_27765, HW560_27785, HW560_31540.
* D-Glucose 1-phosphate <=> UDP-glucose. UTP + D-Glucose 1-phosphate <=> Diphosphate + UDP-glucose (R00289, EC 2.7.7.9). Catalysed by UTP--glucose-1-phosphate uridylyltransferase: galU (HW560_09035), galU (HW560_24625), galU (HW560_31950).
* D-Glucose 1-phosphate <=> alpha-D-Glucose 6-phosphate (R00959, EC 5.4.2.2). Catalysed by phosphoglucomutase: HW560_08600.
* 3-beta-D-Galactosyl-sn-glycerol <=> Glycerol + D-Galactose. 3-beta-D-Galactosyl-sn-glycerol + H2O <=> D-Galactose + Glycerol (R01104, EC 3.2.1.22). Catalysed by alpha-galactosidase: HW560_04125, melA; alpha-galactosidase: HW560_01145, HW560_27765, HW560_27785, HW560_31540.
* Epimelibiose <=> D-Mannose + D-Galactose. Epimelibiose + H2O <=> D-Mannose + D-Galactose (R01329, EC 3.2.1.22). Catalysed by alpha-galactosidase: HW560_04125, melA; alpha-galactosidase: HW560_01145, HW560_27765, HW560_27785, HW560_31540.
* Melibiitol <=> D-Sorbitol + D-Galactose. Melibiitol + H2O <=> D-Sorbitol + D-Galactose (R02926, EC 3.2.1.22). Catalysed by alpha-galactosidase: HW560_04125, melA; alpha-galactosidase: HW560_01145, HW560_27765, HW560_27785, HW560_31540.

Modules complete in this genome:
* Galactose degradation, Leloir pathway, galactose => alpha-D-glucose-1P (M00632)
* UDP-Gal biosynthesis, Gal => UDP-Gal (M00554)
